One subsystem of F3M07_ (sirno/niche_expansion_data), a genome-scale metabolic model of an organism or community that the file does not name: 9 reactions and 11 genes.
The model file names no subsystems; reactions are grouped by the subsystem or pathway that their identifiers have in BiGG, VMH, KEGG or MetaCyc, so a group may be only a fragment of its pathway.

- NADP+ + D-Serine <-> 2-Aminomalonate semialdehyde + H+ + NADPH in the cytosol. D-serine dehydrogenase, encoded by SEED_fig_6666666_304735_peg_2041.
- NADP+ + L-Serine <-> 2-Aminomalonate semialdehyde + H+ + NADPH in the cytosol. L-serine dehydrogenase (EC 1.1.1.276), encoded by SEED_fig_6666666_304735_peg_2041.
- 3-Phospho-D-glycerate + NAD+ -> 3-Phosphohydroxypyruvate + H+ + NADH in the cytosol. Phosphoglycerate dehydrogenase (EC 1.1.1.95), encoded by SEED_fig_6666666_304735_peg_2535.
- 3-Phosphohydroxypyruvate + L-Glutamate -> 2-Oxoglutarate + O-Phospho-L-serine in the cytosol. Phosphoserine transaminase (EC 2.6.1.52), encoded by SEED_fig_6666666_304735_peg_3323.
- H2O + O-Phospho-L-serine -> Phosphate + L-Serine in the cytosol. Phosphoserine phosphatase (L-serine) (EC 3.1.3.3), encoded by SEED_fig_6666666_304735_peg_1541 or SEED_fig_6666666_304735_peg_2321 or SEED_fig_6666666_304735_peg_2345.
- L-Serine + 5,6,7,8-Tetrahydrofolate <-> Glycine + H2O + 5,10-Methylenetetrahydrofolate in the cytosol. Glycine hydroxymethyltransferase, reversible (EC 2.1.2.1), encoded by SEED_fig_6666666_304735_peg_2650.
- Acetyl-CoA + Glycine <-> L-2-Amino-3-oxobutanoate + CoA in the cytosol. Glycine C-acetyltransferase (EC 2.3.1.37), encoded by SEED_fig_6666666_304735_peg_1681.
- L-Serine -> Ammonium + Pyruvate in the cytosol. L-serine deaminase (EC 4.3.1.19), encoded by SEED_fig_6666666_304735_peg_1717 or SEED_fig_6666666_304735_peg_2151.
- NAD+ + L-Threonine -> L-2-Amino-3-oxobutanoate + H+ + NADH in the cytosol. L-threonine dehydrogenase (EC 1.1.1.103), encoded by SEED_fig_6666666_304735_peg_1680.

Genes: SEED_fig_6666666_304735_peg_2041, SEED_fig_6666666_304735_peg_2650, SEED_fig_6666666_304735_peg_1681, SEED_fig_6666666_304735_peg_2535, SEED_fig_6666666_304735_peg_3323, SEED_fig_6666666_304735_peg_1541, SEED_fig_6666666_304735_peg_2321, SEED_fig_6666666_304735_peg_2345, SEED_fig_6666666_304735_peg_1717, SEED_fig_6666666_304735_peg_2151, SEED_fig_6666666_304735_peg_1680

Subsystem: Glycine and Serine Metabolism